# Protein export - Lachnospiraceae bacterium oral taxon 500
KEGG pathway lbw03060
Organism: Lachnospiraceae bacterium oral taxon 500 (Prokaryotes > Bacteria > Clostridia > unclassified Lachnospiraceae)
The steps and any description are KEGG's general ones. This genome's genes are matched to them by orthology.
Class: Genetic Information Processing > Folding, sorting and degradation

The protein export is the active transport of proteins from the cytoplasm to the exterior of the cell, or to the periplasmic compartment in Gram-negative bacteria. The sec dependent pathway is the general protein export system that transports newly synthesized proteins into or across the cell membrane. The translocation channel is formed from a conserved trimeric membrane protein complex, called the Sec61/SecY complex. The twin-arginine translocation (Tat) pathway is another protein transport system that transports folded proteins in bacteria, archaea, and chloroplasts. Many Tat systems comprise three functionally different membrane proteins, TatA, TatB, and TatC, but TatA and TatE seem to have overlapping functions, with TatA having by far the more important role.

Genes
- C3V36_12690: preprotein translocase subunit SecY [K03076]
- secE (C3V36_14145): preprotein translocase subunit SecE [K03073]
- secG (C3V36_10745): preprotein translocase subunit SecG [K03075]
- C3V36_11490: protein translocase subunit SecDF [K12257]
- yajC (C3V36_11505): preprotein translocase subunit YajC [K03210]
- C3V36_04865: hypothetical protein [K03217]
- C3V36_08515: preprotein translocase subunit SecA [K03070; EC 7.4.2.8]
- C3V36_13140: signal recognition particle protein [K03106; EC 3.6.5.4]
- ffs (C3V36_12490): signal recognition particle sRNA large type [K01983]
- C3V36_13525: signal recognition particle-docking protein FtsY [K03110]
- lepB (C3V36_00340): signal peptidase I [K03100; EC 3.4.21.89]
- lspA (C3V36_10300): signal peptidase II [K03101; EC 3.4.23.36]
- C3V36_11515: hypothetical protein [K03101; EC 3.4.23.36]
